1262797.0 (lanl/friendlyNets): Amino sugar and nucleotide sugar metabolism
Organism: Clostridium sp. CAG:349
12 reactions and 6 genes.
The model file names no subsystems; reactions are grouped by the subsystem or pathway that their identifiers have in BiGG, VMH, KEGG or MetaCyc, so a group may be only a fragment of its pathway.

1. UDP-N-acetylmuramate:NADP+ oxidoreductase, EC 1.1.1.158, 1.3.1.98
   NADP + UDP-MurNAc <-> UDP-N-acetylglucosamine enolpyruvate + NADPH + H+  (cytosol)
   Genes: CDD08775.1

2. chitobiose N-acetylglucosaminohydrolase, EC 3.2.1.52
   Chitobiose + H2O -> 2 N-Acetyl-D-glucosamine  (cytosol)
   Genes: CDD08844.1

3. ATP:N-acetyl-D-glucosamine 6-phosphotransferase, EC 2.7.1.59
   ATP + N-Acetyl-D-glucosamine -> ADP + H+ + N-Acetyl-D-glucosamine 6-phosphate  (cytosol)

4. N-Acetyl-D-glucosamine-6-phosphate amidohydrolase, EC 3.5.1.25
   N-Acetyl-D-glucosamine 6-phosphate + H2O <-> D-Glucosamine phosphate + Acetate  (cytosol)
   Genes: CDD08695.1

5. D-glucosamine-6-phosphate aminohydrolase (ketol isomerizing), EC 3.5.99.6
   H2O + D-Glucosamine phosphate -> NH3 + D-fructose-6-phosphate  (cytosol)
   Genes: CDD10623.1

6. D-Glucosamine 1-phosphate 1,6-phosphomutase, EC 5.4.2.10
   D-Glucosamine1-phosphate <-> D-Glucosamine phosphate  (cytosol)
   Genes: CDD08718.1

7. N-Acetyl-D-glucosamine 1-phosphate 1,6-phosphomutase, EC 5.4.2.3
   N-Acetyl-D-glucosamine 6-phosphate -> N-Acetyl-D-glucosamine1-phosphate  (cytosol)

8. UTP:N-acetyl-alpha-D-glucosamine-1-phosphate uridylyltransferase, EC 2.7.7.23
   UTP + N-Acetyl-D-glucosamine1-phosphate -> PPi + UDP-N-acetylglucosamine  (cytosol)

9. Phosphoenolpyruvate:UDP-N-acetyl-D-glucosamine 1-carboxyvinyl-transferase, EC 2.5.1.7
   UDP-N-acetylglucosamine + Phosphoenolpyruvate -> Phosphate + UDP-N-acetylglucosamine enolpyruvate  (cytosol)
   Genes: CDD09564.1

10. UDP-N-acetyl-D-glucosamine 4-epimerase, EC 5.1.3.2, 5.1.3.7
   UDP-N-acetylglucosamine -> UDP-N-acetyl-D-galactosamine  (cytosol)

11. N-acetyl-D-glucosamine 2-epimerase, EC 2.7.1.59, 5.1.3.8
   N-Acetyl-D-glucosamine -> N-Acetyl-D-mannosamine  (cytosol)

12. N-acetyl-D-mannosamine N-acetylmannosaminohydrolase, EC 3.2.1.-, 5.1.3.14
   N-Acetyl-D-mannosamine + UDP -> H2O + UDP-N-acetyl-D-mannosamine  (cytosol)

Genes: CDD08695.1, CDD10623.1, CDD08775.1, CDD09564.1, CDD08844.1, CDD08718.1